Cardiolipin Biosynthesis CL(14:1(11Z)/16:1(11Z)/16:1(9Z)/16:1(9Z)) (PW010081)

Organism: Saccharomyces cerevisiae S288C
Source: YMDB

Reactions of these enzymes among the pathway's metabolites
1. PA(14:1(11Z)/16:1(11Z)) + Hydrogen Ion + Cytidine triphosphate => Pyrophosphate + CDP-DG(14:1(11Z)/16:1(11Z)); enzyme: Phosphatidate cytidylyltransferase (CDS1), Phosphatidate cytidylyltransferase, mitochondrial (TAM41)
2. CDP-DG(14:1(11Z)/16:1(11Z)) + Glycerol 3-phosphate => PGP(14:1(11Z)/16:1(11Z)) + Hydrogen Ion + Cytidine monophosphate; enzyme: CDP-diacylglycerol--glycerol-3-phosphate 3-phosphatidyltransferase (PGS1)
3. PGP(14:1(11Z)/16:1(11Z)) + Water => Phosphate + PG(14:1(11Z)/16:1(11Z)); enzyme: Phosphatidylglycerophosphatase GEP4, mitochondrial (GEP4)
4. PG(14:1(11Z)/16:1(11Z)) + CDP-DG(16:1(9Z)/16:1(9Z)) => Cytidine monophosphate + Hydrogen Ion + CL(14:1(11Z)/16:1(11Z)/16:1(9Z)/16:1(9Z)); enzyme: Cardiolipin synthase (CRD1)
5. CL(14:1(11Z)/16:1(11Z)/16:1(9Z)/16:1(9Z)) => 1-MLCL(0:0/16:0/16:0/16:0); enzyme: Cld1p (N1P9W4)
6. 2-MLCL(16:0/16:0/16:0/0:0) => CL(14:1(11Z)/16:1(11Z)/16:1(9Z)/16:1(9Z)); enzyme: Taz1p (N1NWI7)

Proteins
Probable 1-acyl-sn-glycerol-3-phosphate acyltransferase (SLC1, YDL052C, P33333); Glycerol-3-phosphate O-acyltransferase 1 (GPT1, YBL011W, P32784); Glycerol-3-phosphate O-acyltransferase 2 (GPT2, YKR067W, P36148); Lysophospholipid acyltransferase (ALE1, YOR175C, Q08548); CDP-diacylglycerol--glycerol-3-phosphate 3-phosphatidyltransferase (PGS1, YCL004W, P25578); Phosphatidate cytidylyltransferase (CDS1, YBR029C, P38221); Cardiolipin synthase (CRD1, YDL142C, Q07560); Lipase 5 (TGL5, YOR081C, Q12043); Lipase 4 (TGL4, YKR089C, P36165); Phosphatidylglycerophosphatase GEP4, mitochondrial (GEP4, YHR100C, P38812); Taz1p (N1NWI7); Cld1p (N1P9W4); Mitochondrial distribution and morphology protein 35 (MDM35, YKL053C-A, O60200); Mitochondrial distribution and morphology protein 10 (MDM10, YAL010C, P18409); Maintenance of mitochondrial morphology protein 1 (MMM1, YLL006W, P41800); Mitochondrial distribution and morphology protein 34 (MDM34, YGL219C, P53083); Phosphatidate cytidylyltransferase, mitochondrial (TAM41, YGR046W, P53230); Protein UPS1, mitochondrial (UPS1, YLR193C, Q05776); Lysophosphatidic acid:oleoyl-CoA acyltransferase 1 (LOA1, YPR139C, Q06508); Mitochondrial distribution and morphology protein 12 (MDM12, YOL009C, Q92328)

Metabolites
Coenzyme A; Glycerol 3-phosphate; Pyrophosphate; LPA(16:0/0:0); Cytidine triphosphate; Palmityl-CoA; Dihydroxyacetone phosphate; Cytidine monophosphate; NADPH; NADP; hexadec-2-enoyl-CoA; palmitoyl-CoA; hydron; water; phosphate; PA(16:0/16:1(9Z)); CL(14:1(11Z)/16:1(11Z)/16:1(9Z)/16:1(9Z)); 1-MLCL(0:0/16:0/16:0/16:0); 2-MLCL(16:0/16:0/16:0/0:0); CDP-DG(14:1(11Z)/16:1(11Z)); CDP-DG(16:1(9Z)/16:1(9Z)); PA(14:1(11Z)/16:1(11Z)); PGP(14:1(11Z)/16:1(11Z)); PG(14:1(11Z)/16:1(11Z)); Glycerone phosphate